Haemophilus_parainfluenzae (ChildrenGutMicrobialGEMs): Valine, leucine and isoleucine degradation
Organism: Parahaemophilus parainfluenzae
3 reactions.

1. L-Leucine:2-oxoglutarate aminotransferase (rxn00806), EC 2.6.1.42
   2-Oxoglutarate + L-Leucine <-> L-Glutamate + 4MOP  (cytosol)

2. L-Isoleucine:2-oxoglutarate aminotransferase (rxn01575), EC 2.6.1.42
   2-Oxoglutarate + L-Isoleucine <-> L-Glutamate + 3MOP  (cytosol)

3. L-Valine:2-oxoglutarate aminotransferase (rxn00903), EC 2.6.1.42
   2-Oxoglutarate + L-Valine <-> L-Glutamate + 3-Methyl-2-oxobutanoate  (cytosol)